AGORA2 Escherichia coli O104 H4 str TY 2482: genome-scale metabolic model of Escherichia coli O104 H4 str TY 2482 (version 2.01)
AGORA2 reconstructs the metabolism of human-associated microbes: drafts from KBase/ModelSEED refined with the DEMETER pipeline (Heinken et al. 2023, PMID 36658342).

The model has 3191 reactions, 2601 metabolites and 924 genes. Metabolites by compartment: cytosol 1495, extracellular space 553, periplasm 553.

Subsystems (reactions, genes):
- Transport, periplasmatic: 1144, 0
- Exchange/demand reaction: 574, 104
- Glycerophospholipid metabolism: 190, 28
- Drug metabolism: 185, 4
- Fatty acid synthesis: 127, 8
- Nucleotide interconversion: 77, 48
- Reactions with no subsystem: 38, 14
- Cell wall biosynthesis: 36, 22
- Arginine and proline metabolism: 35, 29
- Glycolysis/gluconeogenesis: 33, 45
- Pentose phosphate pathway: 30, 25
- Lipopolysaccharide biosynthesis: 30, 21
- Valine, leucine, and isoleucine metabolism: 29, 29
- Ubiquinone and other terpenoid-quinone biosynthesis: 28, 17
- Phenylalanine metabolism: 26, 30
- Citric acid cycle: 25, 32
- Pyruvate metabolism: 24, 38
- Folate metabolism: 24, 21
- Pyrimidine synthesis: 23, 17
- Glycine, serine, alanine, and threonine metabolism: 21, 27
- Methionine and cysteine metabolism: 20, 23
- Vitamin B12 metabolism: 20, 11
- Starch and sucrose metabolism: 20, 14
- Peptide metabolism: 18, 8
- NAD metabolism: 18, 16
- Fructose and mannose metabolism: 18, 16
- Pentose and glucuronate interconversions: 17, 15
- Biotin metabolism: 17, 9
- Glyoxylate and dicarboxylate metabolism: 17, 25
- Terpenoid backbone biosynthesis: 16, 9
- Lysine metabolism: 15, 11
- Purine catabolism: 15, 17
- Aminosugar metabolism: 15, 17
- Vitamin B6 metabolism: 14, 13
- Thiamine metabolism: 14, 14
- Vitamin B2 metabolism: 14, 13
- Purine synthesis: 13, 12
- CoA synthesis: 12, 10
- Histidine metabolism: 12, 9
- Pyrimidine catabolism: 12, 7
- Propanoate metabolism: 11, 14
- Glutamate metabolism: 11, 20
- Tryptophan metabolism: 11, 12
- Galactose metabolism: 11, 12
- Fatty acid oxidation: 10, 7
- Alanine and aspartate metabolism: 10, 15
- Butanoate metabolism: 9, 8
- Heme synthesis: 9, 8
- Glutathione metabolism: 8, 13
- Sulfur metabolism: 8, 10
- Urea cycle: 7, 10
- Ascorbate and aldarate metabolism: 6, 4
- Tyrosine metabolism: 6, 10
- Nitrogen metabolism: 6, 3
- Unassigned: 5, 3
- Nucleotide salvage pathway: 4, 4
- Others: 4, 4
- Cholesterol metabolism: 4, 3
- Bile acid metabolism: 3, 0
- Tetrahydrobiopterin metabolism: 3, 2
- Plant polysaccharide degradation: 3, 1
- Inositol phosphate metabolism: 3, 1
- ROS detoxification: 3, 6
- Aminobenzoate degradation: 2, 2
- Beta-alanine metabolism: 2, 2
- Biosynthesis of siderophore group nonribosomal peptides: 2, 2
- Nucleotide sugar metabolism: 2, 3
- tRNA Charging: 2, 2
- Carbon fixation pathways in prokaryotes: 1, 2
- Benzoate degradation: 1, 0
- Transport, extracellular: 1, 0
- Heparan sulfate degradation: 1, 2
- Miscellaneous: 1, 2
- Squalene and cholesterol synthesis: 1, 2
- Oxidative phosphorylation: 1, 1
- Lipoate metabolism: 1, 2
- Selenoamino acid metabolism: 1, 1
- Naphthalene degradation: 1, 1